Pyruvate metabolism in Lactobacillus rapi DSM 19907 JCM 15042
Subsystem of EMBL GEMs Lactobacillus rapi DSM 19907 JCM 15042, a genome-scale metabolic model of Lactobacillus rapi DSM 19907 JCM 15042. It holds 10 reactions and 10 genes.
The model file names no subsystems; reactions are grouped by the subsystem or pathway that their identifiers have in BiGG, VMH, KEGG or MetaCyc, so a group may be only a fragment of its pathway.

- Acetate + ATP <=> Acetyl phosphate + ADP in the cytosol. Acetate kinase (EC 2.7.2.15), encoded by WP_056981244.1 or WP_056982888.1.
- Acetyl-CoA + Phosphate <=> Acetyl phosphate + CoA in the cytosol. Phosphotransacetylase (EC 2.3.1.8), encoded by WP_056981084.1.
- Acetol + H+ + NADPH => (S)-Propane-1,2-diol + NADP+ in the cytosol. Aldose reductase (acetol), encoded by WP_054748917.1.
- Reduced glutathione + D-Lactaldehyde + NAD+ <=> H+ + (R)-S-Lactoylglutathione + NADH in the cytosol. D-Lactaldehyde NAD+ oxidoreductase (glutathione-formylating), no gene assigned.
- D-Lactate + NAD+ <=> H+ + NADH + Pyruvate in the cytosol. D-lactate dehydrogenase (EC 1.1.1.28), encoded by WP_056981751.1 or WP_056982870.1.
- H+ + H2O + 1.5 O2 + Phosphate + Pyruvate => Acetyl phosphate + CO2 + 2 Hydrogen peroxide in the cytosol. Pyruvate Oxidase (2), encoded by WP_056982443.1.
- Acetate + Succinyl-CoA <=> Acetyl-CoA + Succinate in the cytosol. Succinyl-CoA:acetate CoA transferase (EC 2.8.3.18), no gene assigned.
- Acetaldehyde + CoA + NAD+ <=> Acetyl-CoA + H+ + NADH in the cytosol. Acetaldehyde dehydrogenase (acetylating) (EC 1.2.1.10), encoded by WP_054748347.1.
- Acetaldehyde + H+ + NADH => Ethanol + NAD+ in the cytosol. Alcohol dehydrogenase  reverse rxn  acetaldehyde   ethanol (EC 1.1.1.71), encoded by WP_054746681.1 or WP_056983427.1.
- Ethanol + NAD+ <=> Acetaldehyde + H+ + NADH in the cytosol. Alcohol dehydrogenase (ethanol) (EC 1.1.1.71), encoded by WP_054746681.1 or WP_054748917.1 or WP_056983427.1.

Genes: WP_054748347.1, WP_056981244.1, WP_056982888.1, WP_054746681.1, WP_056983427.1, WP_054748917.1, WP_056981751.1, WP_056982870.1, WP_056982443.1, WP_056981084.1